A KEGG organism pathway
Organism: Corynebacterium glutamicum ATCC 13032 (Kyowa Hakko) (Prokaryotes > Bacteria > Actinomycetota > Corynebacterium)
Genes are placed on KEGG's reference pathway by orthology. The organism may not use every step.

## Reaction sequence 1
(1) alpha-D-Glucose => alpha-D-Glucose 6-phosphate. ATP + alpha-D-Glucose <=> ADP + alpha-D-Glucose 6-phosphate (R01786, EC 2.7.1.2). Catalysed by glucokinase: Cgl2185, Cgl2647. Alternatively: Polyphosphate + alpha-D-Glucose <=> Polyphosphate + alpha-D-Glucose 6-phosphate (R02189, EC 2.7.1.63). Catalysed by polyphosphate glucokinase: Cgl1910.
(2) alpha-D-Glucose 6-phosphate <=> D-Fructose 6-phosphate (R13199, EC 5.3.1.9). Catalysed by glucose-6-phosphate isomerase: Cgl0851.
(3) D-Fructose 6-phosphate => D-Fructose 1,6-bisphosphate. ATP + D-Fructose 6-phosphate <=> ADP + D-Fructose 1,6-bisphosphate (R00756, EC 2.7.1.11). Catalysed by ATP-dependent phosphofructokinase / diphosphate-dependent phosphofructokinase: Cgl1250.
(4) D-Fructose 1,6-bisphosphate <=> Glycerone phosphate + D-Glyceraldehyde 3-phosphate (R01068, EC 4.1.2.13). Catalysed by fructose-bisphosphate aldolase, class II: Cgl2770.
(5) Glycerone phosphate <=> D-Glyceraldehyde 3-phosphate. D-Glyceraldehyde 3-phosphate <=> Glycerone phosphate (R01015, EC 5.3.1.1). Catalysed by triosephosphate isomerase (TIM): Cgl1586.
(6) D-Glyceraldehyde 3-phosphate <=> 3-Phospho-D-glyceroyl phosphate. D-Glyceraldehyde 3-phosphate + Orthophosphate + NAD+ <=> 3-Phospho-D-glyceroyl phosphate + NADH + H+ (R01061, EC 1.2.1.12). Catalysed by glyceraldehyde 3-phosphate dehydrogenase (phosphorylating): Cgl0937, Cgl1588.
(7) 3-Phospho-D-glyceroyl phosphate <=> 3-Phospho-D-glycerate. ATP + 3-Phospho-D-glycerate <=> ADP + 3-Phospho-D-glyceroyl phosphate (R01512, EC 2.7.2.3). Catalysed by phosphoglycerate kinase: Cgl1587.
(8) 3-Phospho-D-glycerate <=> 2-Phospho-D-glycerate. 2-Phospho-D-glycerate <=> 3-Phospho-D-glycerate (R01518, EC 5.4.2.11). Catalysed by 2,3-bisphosphoglycerate-dependent phosphoglycerate mutase: Cgl0402.
(9) 2-Phospho-D-glycerate <=> Phosphoenolpyruvate. 2-Phospho-D-glycerate <=> Phosphoenolpyruvate + H2O (R00658, EC 4.2.1.11). Catalysed by enolase 1/2/3: Cgl0974.
(10) Phosphoenolpyruvate => Pyruvate. ATP + Pyruvate <=> ADP + Phosphoenolpyruvate (R00200, EC 2.7.1.40). Catalysed by pyruvate kinase: Cgl2089, Cgl2910.

## Reaction sequence 2
(1) Oxaloacetate => Phosphoenolpyruvate. GTP + Oxaloacetate <=> GDP + Phosphoenolpyruvate + CO2 (R00431, EC 4.1.1.32). Catalysed by phosphoenolpyruvate carboxykinase (GTP): Cgl2863. Alternatively: ITP + Oxaloacetate <=> IDP + Phosphoenolpyruvate + CO2 (R00726, EC 4.1.1.32). Catalysed by phosphoenolpyruvate carboxykinase (GTP): Cgl2863.
(2) Phosphoenolpyruvate <=> 2-Phospho-D-glycerate. Reaction R00658 (Cgl0974), as in step 9 of reaction sequence 1.
(3) 2-Phospho-D-glycerate <=> 3-Phospho-D-glycerate. Reaction R01518 (Cgl0402), as in step 8 of reaction sequence 1.
(4) 3-Phospho-D-glycerate <=> 3-Phospho-D-glyceroyl phosphate. Reaction R01512 (Cgl1587), as in step 7 of reaction sequence 1.
(5) 3-Phospho-D-glyceroyl phosphate <=> D-Glyceraldehyde 3-phosphate. Reaction R01061 (Cgl0937, Cgl1588), as in step 6 of reaction sequence 1.
(6) D-Glyceraldehyde 3-phosphate <=> Glycerone phosphate. Reaction R01015 (Cgl1586), as in step 5 of reaction sequence 1.
(7) Glycerone phosphate + D-Glyceraldehyde 3-phosphate <=> D-Fructose 1,6-bisphosphate. Reaction R01068 (Cgl2770), as in step 4 of reaction sequence 1.
(8) D-Fructose 1,6-bisphosphate => D-Fructose 6-phosphate. D-Fructose 1,6-bisphosphate + H2O <=> D-Fructose 6-phosphate + Orthophosphate (R00762, EC 3.1.3.11). Catalysed by fructose-1,6-bisphosphatase II: Cgl1019.

## Reaction sequence 3
(1) Pyruvate + Thiamin diphosphate => 2-(alpha-Hydroxyethyl)thiamine diphosphate. Pyruvate + Thiamin diphosphate <=> 2-(alpha-Hydroxyethyl)thiamine diphosphate + CO2 (R00014, EC 1.2.4.1). Catalysed by pyruvate dehydrogenase E1 component: Cgl2248.
(2) 2-(alpha-Hydroxyethyl)thiamine diphosphate + Enzyme N6-(lipoyl)lysine <=> [Dihydrolipoyllysine-residue acetyltransferase] S-acetyldihydrolipoyllysine + Thiamin diphosphate (R03270, EC 1.2.4.1). Catalysed by pyruvate dehydrogenase E1 component: Cgl2248.
(3) [Dihydrolipoyllysine-residue acetyltransferase] S-acetyldihydrolipoyllysine <=> Acetyl-CoA + Enzyme N6-(dihydrolipoyl)lysine. Acetyl-CoA + Enzyme N6-(dihydrolipoyl)lysine <=> CoA + [Dihydrolipoyllysine-residue acetyltransferase] S-acetyldihydrolipoyllysine (R02569, EC 2.3.1.12). Catalysed by pyruvate dehydrogenase E2 component (dihydrolipoyllysine-residue acetyltransferase): Cgl2207.
* Alternative to steps 1-3: Pyruvate => Acetyl-CoA. Pyruvate + CoA + NAD+ <=> Acetyl-CoA + CO2 + NADH + H+ (R00209, EC 1.2.1.104). Catalysed by pyruvate dehydrogenase E1 component: Cgl2248; dihydrolipoyl dehydrogenase: Cgl0366; pyruvate dehydrogenase E2 component (dihydrolipoyllysine-residue acetyltransferase): Cgl2207.
(4) Enzyme N6-(dihydrolipoyl)lysine <=> Enzyme N6-(lipoyl)lysine. Enzyme N6-(dihydrolipoyl)lysine + NAD+ <=> Enzyme N6-(lipoyl)lysine + NADH + H+ (R07618, EC 1.8.1.4). Catalysed by dihydrolipoyl dehydrogenase: Cgl0366.

## Further reactions
* beta-D-Glucose => beta-D-Glucose 6-phosphate. ATP + beta-D-Glucose <=> ADP + beta-D-Glucose 6-phosphate (R01600, EC 2.7.1.2). Catalysed by glucokinase: Cgl2185, Cgl2647.
* beta-D-Glucose => beta-D-Glucose 6-phosphate. Polyphosphate + beta-D-Glucose <=> Polyphosphate + beta-D-Glucose 6-phosphate (R02187, EC 2.7.1.63). Catalysed by polyphosphate glucokinase: Cgl1910.
* alpha-D-Glucose 6-phosphate <=> beta-D-Glucose 6-phosphate (R02739, EC 5.1.3.15, 5.3.1.9). Catalysed by glucose-6-phosphate 1-epimerase: Cgl2328; glucose-6-phosphate isomerase: Cgl0851.
* alpha-D-Glucose 6-phosphate <=> beta-D-Fructose 6-phosphate (R02740, EC 5.3.1.9). Catalysed by glucose-6-phosphate isomerase: Cgl0851.
* D-Fructose 6-phosphate <=> D-Fructose 1,6-bisphosphate. Diphosphate + D-Fructose 6-phosphate <=> Orthophosphate + D-Fructose 1,6-bisphosphate (R00764, EC 2.7.1.90). Catalysed by ATP-dependent phosphofructokinase / diphosphate-dependent phosphofructokinase: Cgl1250.
* Pyruvate <=> Phosphoenolpyruvate. ATP + Pyruvate + H2O <=> AMP + Phosphoenolpyruvate + Orthophosphate (R00199, EC 2.7.9.2). Catalysed by pyruvate, water dikinase: Cgl0551, Cgl0552.
* Acetaldehyde <=> Acetate. Acetaldehyde + NAD+ + H2O <=> Acetate + NADH + H+ (R00710, EC 1.2.1.3). Catalysed by aldehyde dehydrogenase (NAD+): Cgl0546, Cgl2668.
* Acetaldehyde <=> Acetate. Acetaldehyde + NADP+ + H2O <=> Acetate + NADPH + H+ (R00711, EC 1.2.1.-). Catalysed by aldehyde dehydrogenase: Cgl2796.
* (S)-Lactate <=> Pyruvate. (S)-Lactate + NAD+ <=> Pyruvate + NADH + H+ (R00703, EC 1.1.1.27). Catalysed by L-lactate dehydrogenase: Cgl2911.
* Ethanol <=> Acetaldehyde. Ethanol + NADP+ <=> Acetaldehyde + NADPH + H+ (R00746, EC 1.1.1.2). Catalysed by alcohol dehydrogenase (NADP+): Cgl0331.
* Ethanol <=> Acetaldehyde. Ethanol + NAD+ <=> Acetaldehyde + NADH + H+ (R00754, EC 1.1.1.1). Catalysed by alcohol dehydrogenase: Cgl0222; alcohol dehydrogenase, propanol-preferring: Cgl2807.
* D-Glucose 1-phosphate <=> alpha-D-Glucose 6-phosphate (R00959, EC 5.4.2.2). Catalysed by phosphoglucomutase: Cgl2541.

The pathway described above: Glycolysis / Gluconeogenesis - Corynebacterium glutamicum ATCC 13032 (Kyowa Hakko)
KEGG pathway cgl00010
Class: Metabolism > Carbohydrate metabolism

Glycolysis is the process of converting glucose into pyruvate and generating small amounts of ATP (energy) and NADH (reducing power). It is a central pathway that produces important precursor metabolites: six-carbon compounds of glucose-6P and fructose-6P and three-carbon compounds of glycerone-P, glyceraldehyde-3P, glycerate-3P, phosphoenolpyruvate, and pyruvate. Acetyl-CoA, another important precursor metabolite, is produced by oxidative decarboxylation of pyruvate. When the enzyme genes of this pathway are examined in completely sequenced genomes, the reaction steps of three-carbon compounds from glycerone-P to pyruvate form a conserved core module, which is found in almost all organisms and which sometimes contains operon structures in bacterial genomes. Gluconeogenesis is a synthesis pathway of glucose from noncarbohydrate precursors. It is essentially a reversal of glycolysis with minor variations of alternative paths.

## Modules complete in this genome
* Glycolysis, core module involving three-carbon compounds (M00002)
* Gluconeogenesis, oxaloacetate => fructose-6P (M00003)
* Glycolysis (Embden-Meyerhof pathway), glucose => pyruvate (M00001)
* Pyruvate oxidation, pyruvate => acetyl-CoA (M00307)
